Microbial metabolism in diverse environments - Aeromonas simiae (part 1 of 2)
KEGG pathway asim01120
Organism: Aeromonas simiae (Prokaryotes > Bacteria > other Gammaproteobacteria > Aeromonas)
Derived from the reference map by orthology, which does not show that the pathway is active here.
Class: Pathway map

Catechol meta-cleavage, catechol => acetyl-CoA / 4-methylcatechol => propanoyl-CoA (module M00569, complete in this genome)
1. Catechol <=> 2-Hydroxymuconate semialdehyde. Catechol + Oxygen <=> 2-Hydroxymuconate semialdehyde (R00816, EC 1.13.11.2). Catalysed by catechol 2,3-dioxygenase: FE240_03490.
2. 2-Hydroxymuconate semialdehyde <=> 2-Hydroxymuconate. 2-Hydroxymuconate semialdehyde + NAD+ + H2O <=> 2-Hydroxymuconate + NADH + H+ (R02762, EC 1.2.1.85). Catalysed by aminomuconate-semialdehyde/2-hydroxymuconate-6-semialdehyde dehydrogenase: FE240_03495.
3. 2-Hydroxymuconate <=> gamma-Oxalocrotonate (R03966, EC 5.3.2.6). Catalysed by 4-oxalocrotonate tautomerase: FE240_03480.
4. gamma-Oxalocrotonate <=> 2-Hydroxy-2,4-pentadienoate. gamma-Oxalocrotonate <=> 2-Hydroxy-2,4-pentadienoate + CO2 (R02602, EC 4.1.1.77). Catalysed by 2-oxo-3-hexenedioate decarboxylase: dmpH (FE240_03475).
5. 2-Hydroxy-2,4-pentadienoate <=> 4-Hydroxy-2-oxopentanoate. 2-Hydroxy-2,4-pentadienoate + H2O <=> 4-Hydroxy-2-oxopentanoate (R02601, EC 4.2.1.80). Catalysed by 2-oxopent-4-enoate/cis-2-oxohex-4-enoate hydratase: dmpE (FE240_03500).
6. 4-Hydroxy-2-oxopentanoate <=> Pyruvate + Acetaldehyde. Acetaldehyde + Pyruvate <=> 4-Hydroxy-2-oxopentanoate (R00750, EC 4.1.3.39). Catalysed by 4-hydroxy-2-oxovalerate/4-hydroxy-2-oxohexanoate aldolase: dmpG (FE240_03470).
7. Acetaldehyde <=> Acetyl-CoA. Acetaldehyde + CoA + NAD+ <=> Acetyl-CoA + NADH + H+ (R00228, EC 1.2.1.10). Catalysed by acetaldehyde dehydrogenase / alcohol dehydrogenase: adhE (FE240_11395); acetaldehyde/propanal dehydrogenase: FE240_03465.
8. New starting compound: 4-Methylcatechol <=> 2-Hydroxy-5-methyl-cis,cis-muconic semialdehyde. 4-Methylcatechol + Oxygen <=> 2-Hydroxy-5-methyl-cis,cis-muconic semialdehyde (R05295, EC 1.13.11.2). Catalysed by catechol 2,3-dioxygenase: FE240_03490.
9. 2-Hydroxy-5-methyl-cis,cis-muconic semialdehyde <=> 2-Hydroxy-5-methyl-cis,cis-muconate. 2-Hydroxy-5-methyl-cis,cis-muconic semialdehyde + NAD+ + H2O <=> 2-Hydroxy-5-methyl-cis,cis-muconate + NADH + H+ (R05353, EC 1.2.1.85). Catalysed by aminomuconate-semialdehyde/2-hydroxymuconate-6-semialdehyde dehydrogenase: FE240_03495.
10. 2-Hydroxy-5-methyl-cis,cis-muconate <=> 2-Oxo-5-methyl-cis-muconate (R05389, EC 5.3.2.6). Catalysed by 4-oxalocrotonate tautomerase: FE240_03480.
11. 2-Oxo-5-methyl-cis-muconate <=> 2-Hydroxy-cis-hex-2,4-dienoate. 2-Oxo-5-methyl-cis-muconate <=> 2-Hydroxy-cis-hex-2,4-dienoate + CO2 (R05374, EC 4.1.1.77). Catalysed by 2-oxo-3-hexenedioate decarboxylase: dmpH.
12. 2-Hydroxy-cis-hex-2,4-dienoate <=> 4-Hydroxy-2-oxohexanoic acid. 2-Hydroxy-cis-hex-2,4-dienoate + H2O <=> 4-Hydroxy-2-oxohexanoic acid (R05864, EC 4.2.1.132). Catalysed by 2-oxopent-4-enoate/cis-2-oxohex-4-enoate hydratase: dmpE.
13. 4-Hydroxy-2-oxohexanoic acid <=> Pyruvate + Propanal. Propanal + Pyruvate <=> 4-Hydroxy-2-oxohexanoic acid (R05298, EC 4.1.3.43). Catalysed by 4-hydroxy-2-oxovalerate/4-hydroxy-2-oxohexanoate aldolase: dmpG.
14. Propanal <=> Propanoyl-CoA. Propanal + NAD+ + CoA <=> Propanoyl-CoA + NADH + H+ (R09097, EC 1.2.1.87). Catalysed by acetaldehyde/propanal dehydrogenase: FE240_03465.

Benzoate degradation, benzoate => catechol / methylbenzoate => methylcatechol (module M00551, complete in this genome)
1. Benzoate <=> (1R,6S)-1,6-Dihydroxycyclohexa-2,4-diene-1-carboxylate. Benzoate + NADH + H+ + Oxygen <=> (1R,6S)-1,6-Dihydroxycyclohexa-2,4-diene-1-carboxylate + NAD+ (R05621, EC 1.14.12.10). Catalysed by benzoate/toluate 1,2-dioxygenase subunit alpha: FE240_08785; benzoate/toluate 1,2-dioxygenase subunit beta: benB (FE240_08790); benzoate/toluate 1,2-dioxygenase reductase component: FE240_08795.
2. (1R,6S)-1,6-Dihydroxycyclohexa-2,4-diene-1-carboxylate <=> Catechol. (1R,6S)-1,6-Dihydroxycyclohexa-2,4-diene-1-carboxylate + NAD+ <=> Catechol + NADH + CO2 + H+ (R00813, EC 1.3.1.25). Catalysed by dihydroxycyclohexadiene carboxylate dehydrogenase: FE240_08800.
3. New starting compound: Toluate <=> cis-1,2-Dihydroxy-4-methylcyclohexa-3,5-diene-1-carboxylate. Toluate + Oxygen + NADH + H+ <=> cis-1,2-Dihydroxy-4-methylcyclohexa-3,5-diene-1-carboxylate + NAD+ (R05290, EC 1.14.12.-). Catalysed by benzoate/toluate 1,2-dioxygenase subunit alpha: FE240_08785; benzoate/toluate 1,2-dioxygenase subunit beta: benB; benzoate/toluate 1,2-dioxygenase reductase component: FE240_08795.
4. cis-1,2-Dihydroxy-4-methylcyclohexa-3,5-diene-1-carboxylate <=> 4-Methylcatechol. cis-1,2-Dihydroxy-4-methylcyclohexa-3,5-diene-1-carboxylate + NAD+ <=> 4-Methylcatechol + CO2 + NADH + H+ (R05292, EC 1.3.1.67). Catalysed by dihydroxycyclohexadiene carboxylate dehydrogenase: FE240_08800.
5. New starting compound: o-Toluate <=> 1,2-Dihydroxy-6-methylcyclohexa-3,5-dienecarboxylate. o-Toluate + Oxygen + NADH + H+ <=> 1,2-Dihydroxy-6-methylcyclohexa-3,5-dienecarboxylate + NAD+ (R05428, EC 1.14.12.-). Catalysed by benzoate/toluate 1,2-dioxygenase subunit alpha: FE240_08785; benzoate/toluate 1,2-dioxygenase subunit beta: benB; benzoate/toluate 1,2-dioxygenase reductase component: FE240_08795.
6. 1,2-Dihydroxy-6-methylcyclohexa-3,5-dienecarboxylate <=> 2,3-Dihydroxytoluene. 1,2-Dihydroxy-6-methylcyclohexa-3,5-dienecarboxylate + NAD+ <=> 2,3-Dihydroxytoluene + NADH + CO2 + H+ (R05314, EC 1.3.1.68). Catalysed by dihydroxycyclohexadiene carboxylate dehydrogenase: FE240_08800.
7. New starting compound: m-Methylbenzoate <=> 1,6-Dihydroxy-5-methylcyclohexa-2,4-dienecarboxylate. m-Methylbenzoate + NADH + Oxygen + H+ <=> 1,6-Dihydroxy-5-methylcyclohexa-2,4-dienecarboxylate + NAD+ (R05665, EC 1.14.12.-). Catalysed by benzoate/toluate 1,2-dioxygenase subunit alpha: FE240_08785; benzoate/toluate 1,2-dioxygenase subunit beta: benB; benzoate/toluate 1,2-dioxygenase reductase component: FE240_08795.
8. 1,6-Dihydroxy-5-methylcyclohexa-2,4-dienecarboxylate <=> 2,3-Dihydroxytoluene. 1,6-Dihydroxy-5-methylcyclohexa-2,4-dienecarboxylate + NAD+ <=> 2,3-Dihydroxytoluene + CO2 + NADH + H+ (R05309, EC 1.3.1.-). Catalysed by dihydroxycyclohexadiene carboxylate dehydrogenase: FE240_08800.

Pentose phosphate pathway, non-oxidative phase, fructose-6P => ribose-5P (module M00007, complete in this genome)
1. D-Fructose 6-phosphate + D-Glyceraldehyde 3-phosphate <=> D-Erythrose 4-phosphate + D-Xylulose 5-phosphate (R01067, EC 2.2.1.1). Catalysed by transketolase: tkt (FE240_13350).
2. D-Erythrose 4-phosphate + D-Fructose 6-phosphate <=> Sedoheptulose 7-phosphate + D-Glyceraldehyde 3-phosphate. Sedoheptulose 7-phosphate + D-Glyceraldehyde 3-phosphate <=> D-Erythrose 4-phosphate + D-Fructose 6-phosphate (R08575, EC 2.2.1.2). Catalysed by transaldolase: tal (FE240_13440).
3. Sedoheptulose 7-phosphate + D-Glyceraldehyde 3-phosphate <=> D-Ribose 5-phosphate + D-Xylulose 5-phosphate (R01641, EC 2.2.1.1). Catalysed by transketolase: tkt.
4. D-Xylulose 5-phosphate <=> D-Ribulose 5-phosphate. D-Ribulose 5-phosphate <=> D-Xylulose 5-phosphate (R01529, EC 5.1.3.1). Catalysed by ribulose-phosphate 3-epimerase: FE240_02320.
5. D-Ribulose 5-phosphate <=> D-Ribose 5-phosphate. D-Ribose 5-phosphate <=> D-Ribulose 5-phosphate (R01056, EC 5.3.1.6). Catalysed by ribose 5-phosphate isomerase A: rpiA (FE240_11260).

Methylcitrate cycle (module M00982, complete in this genome)
1. Oxaloacetate + Propanoyl-CoA <=> 2-Methylcitrate. 2-Methylcitrate + CoA <=> Propanoyl-CoA + Oxaloacetate + H2O (R00931, EC 2.3.3.5). Catalysed by 2-methylcitrate synthase: prpC (FE240_08235).
2. 2-Methylcitrate <=> 2-Methyl-trans-aconitate. Reaction R11263. No gene is listed for this step.
3. 2-Methyl-trans-aconitate <=> (Z)-But-2-ene-1,2,3-tricarboxylate. Reaction R11264. No gene is listed for this step.
Alternative to steps 2-3: 2-Methylcitrate <=> (Z)-But-2-ene-1,2,3-tricarboxylate. 2-Methylcitrate <=> (Z)-But-2-ene-1,2,3-tricarboxylate + H2O (R04424, EC 4.2.1.79). Catalysed by 2-methylcitrate dehydratase: FE240_08240.
4. (Z)-But-2-ene-1,2,3-tricarboxylate <=> (2S,3R)-3-Hydroxybutane-1,2,3-tricarboxylate. (2S,3R)-3-Hydroxybutane-1,2,3-tricarboxylate <=> (Z)-But-2-ene-1,2,3-tricarboxylate + H2O (R04425, EC 4.2.1.99). Catalysed by aconitate hydratase 2 / 2-methylisocitrate dehydratase: acnB (FE240_14090).
5. (2S,3R)-3-Hydroxybutane-1,2,3-tricarboxylate <=> Succinate. (2S,3R)-3-Hydroxybutane-1,2,3-tricarboxylate <=> Pyruvate + Succinate (R00409, EC 4.1.3.30). Catalysed by isocitrate/methylisocitrate lyase: aceA (FE240_10165); methylisocitrate lyase: prpB (FE240_08230).
6. Succinate <=> Fumarate. Quinone + Succinate <=> Hydroquinone + Fumarate (R02164, EC 1.3.5.1). Catalysed by succinate dehydrogenase flavoprotein subunit: sdhA (FE240_07075); succinate dehydrogenase iron-sulfur subunit: FE240_07080; succinate dehydrogenase cytochrome b subunit: sdhC (FE240_07065); succinate dehydrogenase membrane anchor subunit: sdhD (FE240_07070); succinate dehydrogenase flavoprotein subunit: frdA (FE240_02515); succinate dehydrogenase iron-sulfur subunit: FE240_02510; succinate dehydrogenase subunit C: FE240_02505; succinate dehydrogenase subunit D: frdD (FE240_02500).
7. Fumarate <=> (S)-Malate. (S)-Malate <=> Fumarate + H2O (R01082, EC 4.2.1.2). Catalysed by fumarate hydratase, class I: FE240_07135; fumarate hydratase, class II: fumC (FE240_13565).
8. (S)-Malate <=> Oxaloacetate. (S)-Malate + NAD+ <=> Oxaloacetate + NADH + H+ (R00342, EC 1.1.1.37). Catalysed by malate dehydrogenase: mdh (FE240_16080).

Assimilatory sulfate reduction, sulfate => H2S (module M00176, complete in this genome)
1. Sulfate <=> Adenylyl sulfate. ATP + Sulfate <=> Diphosphate + Adenylyl sulfate (R00529, EC 2.7.7.4). Catalysed by sulfate adenylyltransferase subunit 1: cysN (FE240_04570); sulfate adenylyltransferase subunit 2: cysD (FE240_04565).
2. Adenylyl sulfate <=> 3'-Phosphoadenylyl sulfate. ATP + Adenylyl sulfate <=> ADP + 3'-Phosphoadenylyl sulfate (R00509, EC 2.7.1.25). Catalysed by adenylylsulfate kinase: cysC (FE240_04580).
3. 3'-Phosphoadenylyl sulfate <=> Sulfite. Thioredoxin + 3'-Phosphoadenylyl sulfate <=> Thioredoxin disulfide + Sulfite + Adenosine 3',5'-bisphosphate (R02021, EC 1.8.4.8). Catalysed by phosphoadenosine phosphosulfate reductase: FE240_02385.
4. Sulfite <=> Hydrogen sulfide. Hydrogen sulfide + 3 NADP+ + 3 H2O <=> Sulfite + 3 NADPH + 3 H+ (R00858, EC 1.8.1.2). Catalysed by sulfite reductase (NADPH) flavoprotein alpha-component: FE240_02375; sulfite reductase (NADPH) hemoprotein beta-component: cysI (FE240_02380).

Dissimilatory nitrate reduction, nitrate => ammonia (module M00530, complete in this genome)
1. Nitrate => Nitrite. Nitrite + Acceptor + H2O <=> Nitrate + Reduced acceptor (R00798, EC 1.7.99.-). Catalysed by assimilatory nitrate reductase catalytic subunit: FE240_04525; nitrate reductase (cytochrome): napA (FE240_09915); nitrate reductase (cytochrome), electron transfer subunit: FE240_09900. Alternatively: 2 Ferrocytochrome + Nitrate <=> 2 Ferricytochrome + Nitrite + H2O (R03071, EC 1.9.6.1). Catalysed by nitrate reductase (cytochrome): napA.
2. Nitrite <=> Ammonia. Ammonia + 3 NAD+ + 2 H2O <=> Nitrite + 3 NADH + 3 H+ (R00787, EC 1.7.1.15). Catalysed by nitrite reductase (NADH) large subunit: nirB (FE240_04550), nirB (FE240_16680); nitrite reductase (NADH) small subunit: nirD (FE240_04555), nirD (FE240_16685). Alternatively: Ammonia + 2 H2O + 6 Ferricytochrome c <=> Nitrite + 6 Ferrocytochrome c + 6 H+ (R05712, EC 1.7.2.2). Catalysed by nitrite reductase (cytochrome c-552): nrfA (FE240_06370).

Anthranilate degradation, anthranilate => catechol (module M00637, complete in this genome)
1. Anthranilate <=> Catechol. Anthranilate + Oxygen + NADH + H+ <=> Catechol + Ammonia + CO2 + NAD+ (R00823, EC 1.14.12.1). Catalysed by anthranilate 1,2-dioxygenase (deaminating, decarboxylating) large subunit: antA (FE240_03450); anthranilate 1,2-dioxygenase (deaminating, decarboxylating) small subunit: antB (FE240_03455); anthranilate 1,2-dioxygenase reductase component: antC (FE240_03460). Alternatively: Anthranilate + Oxygen + NADPH + H+ <=> Catechol + Ammonia + CO2 + NADP+ (R00825, EC 1.14.12.1). Catalysed by anthranilate 1,2-dioxygenase (deaminating, decarboxylating) large subunit: antA; anthranilate 1,2-dioxygenase (deaminating, decarboxylating) small subunit: antB; anthranilate 1,2-dioxygenase reductase component: antC.

Phosphate acetyltransferase-acetate kinase pathway, acetyl-CoA => acetate (module M00579, complete in this genome)
1. Acetyl-CoA <=> Acetyl phosphate. Acetyl-CoA + Orthophosphate <=> CoA + Acetyl phosphate (R00230, EC 2.3.1.8). Catalysed by phosphate acetyltransferase: FE240_02790.
2. Acetyl phosphate <=> Acetate. ATP + Acetate <=> ADP + Acetyl phosphate (R00315, EC 2.7.2.1). Catalysed by acetate kinase: FE240_02795, FE240_03035.

Reductive pentose phosphate cycle (Calvin cycle) (module M00165, partly present)
1. CO2 + D-Ribulose 1,5-bisphosphate <=> 3-Phospho-D-glycerate. Reaction R00024. No gene is listed for this step.
2. 3-Phospho-D-glycerate <=> 3-Phospho-D-glyceroyl phosphate. ATP + 3-Phospho-D-glycerate <=> ADP + 3-Phospho-D-glyceroyl phosphate (R01512, EC 2.7.2.3). Catalysed by phosphoglycerate kinase: FE240_13135.
3. 3-Phospho-D-glyceroyl phosphate <=> D-Glyceraldehyde 3-phosphate. D-Glyceraldehyde 3-phosphate + Orthophosphate + NAD+ <=> 3-Phospho-D-glyceroyl phosphate + NADH + H+ (R01061, EC 1.2.1.12). Catalysed by glyceraldehyde 3-phosphate dehydrogenase (phosphorylating): gap (FE240_03695), FE240_03725.
4. D-Glyceraldehyde 3-phosphate <=> Glycerone phosphate (R01015, EC 5.3.1.1). Catalysed by triosephosphate isomerase (TIM): FE240_09440.
5. D-Glyceraldehyde 3-phosphate + Glycerone phosphate <=> D-Fructose 1,6-bisphosphate. D-Fructose 1,6-bisphosphate <=> Glycerone phosphate + D-Glyceraldehyde 3-phosphate (R01068, EC 4.1.2.13). Catalysed by fructose-bisphosphate aldolase, class II: fbaA (FE240_13130).
6. D-Fructose 1,6-bisphosphate <=> D-Fructose 6-phosphate. D-Fructose 1,6-bisphosphate + H2O <=> D-Fructose 6-phosphate + Orthophosphate (R00762, EC 3.1.3.11). Catalysed by fructose-1,6-bisphosphatase II: glpX (FE240_16930); fructose-1,6-bisphosphatase I: FE240_07525.
7. D-Fructose 6-phosphate + D-Glyceraldehyde 3-phosphate <=> D-Erythrose 4-phosphate + D-Xylulose 5-phosphate. Reaction R01067 (tkt), as in step 1 of module M00007.
8. D-Erythrose 4-phosphate + Glycerone phosphate <=> Sedoheptulose 1,7-bisphosphate. Sedoheptulose 1,7-bisphosphate <=> Glycerone phosphate + D-Erythrose 4-phosphate (R01829, EC 4.1.2.13). Catalysed by fructose-bisphosphate aldolase, class II: fbaA.
9. From the product of step 7: D-Erythrose 4-phosphate + D-Fructose 6-phosphate <=> Sedoheptulose 7-phosphate + D-Glyceraldehyde 3-phosphate. Reaction R08575 (tal), as in step 2 of module M00007.
10. From the product of step 8: Sedoheptulose 1,7-bisphosphate <=> Sedoheptulose 7-phosphate. Reaction R01845. No gene is listed for this step.
11. Sedoheptulose 7-phosphate + D-Glyceraldehyde 3-phosphate <=> D-Ribose 5-phosphate + D-Xylulose 5-phosphate. Reaction R01641 (tkt), as in step 3 of module M00007.
12. D-Ribose 5-phosphate <=> D-Ribulose 5-phosphate. Reaction R01056 (rpiA), as in step 5 of module M00007.
13. From the product of step 11: D-Xylulose 5-phosphate <=> D-Ribulose 5-phosphate. Reaction R01529 (FE240_02320), as in step 4 of module M00007.
14. D-Ribulose 5-phosphate <=> D-Ribulose 1,5-bisphosphate. ATP + D-Ribulose 5-phosphate <=> ADP + D-Ribulose 1,5-bisphosphate (R01523, EC 2.7.1.19). Catalysed by phosphoribulokinase: FE240_13205.

Reductive citrate cycle (Arnon-Buchanan cycle) (module M00173, partly present)
1. Acetyl-CoA <=> Pyruvate. 2 Reduced ferredoxin + Acetyl-CoA + CO2 + 2 H+ <=> 2 Oxidized ferredoxin + Pyruvate + CoA (R01196, EC 1.2.7.1). Catalysed by pyruvate-ferredoxin/flavodoxin oxidoreductase: nifJ (FE240_12150). Alternatively: Pyruvate + CoA + Oxidized flavodoxin <=> Acetyl-CoA + CO2 + Reduced flavodoxin (R10866, EC 1.2.8.1). Catalysed by pyruvate-ferredoxin/flavodoxin oxidoreductase: nifJ.
2. Pyruvate <=> Phosphoenolpyruvate. ATP + Pyruvate + H2O <=> AMP + Phosphoenolpyruvate + Orthophosphate (R00199, EC 2.7.9.2). Catalysed by pyruvate, water dikinase: ppsA (FE240_07365).
3. Phosphoenolpyruvate <=> Oxaloacetate. Orthophosphate + Oxaloacetate <=> H2O + Phosphoenolpyruvate + CO2 (R00345, EC 4.1.1.31). Catalysed by phosphoenolpyruvate carboxylase: FE240_17240.
4. Oxaloacetate <=> (S)-Malate. Reaction R00342 (mdh), as in step 8 of module M00982.
5. (S)-Malate <=> Fumarate. Reaction R01082 (FE240_07135, fumC), as in step 7 of module M00982.
6. Fumarate <=> Succinate. Reaction R02164 (sdhA, FE240_07080, sdhC, sdhD, frdA, FE240_02510, FE240_02505, frdD), as in step 6 of module M00982.
7. Succinate <=> Succinyl-CoA. ATP + Succinate + CoA <=> ADP + Orthophosphate + Succinyl-CoA (R00405, EC 6.2.1.5). Catalysed by succinyl-CoA synthetase alpha subunit: sucD (FE240_07100); succinyl-CoA synthetase beta subunit: sucC (FE240_07095).
8. Succinyl-CoA <=> 2-Oxoglutarate. Reaction R01197. No gene is listed for this step.
9. 2-Oxoglutarate <=> Isocitrate. Isocitrate + NADP+ <=> 2-Oxoglutarate + CO2 + NADPH + H+ (R00267, EC 1.1.1.42). Catalysed by isocitrate dehydrogenase: FE240_06175.
10. Isocitrate <=> cis-Aconitate. Isocitrate <=> cis-Aconitate + H2O (R01900, EC 4.2.1.3). Catalysed by aconitate hydratase 2 / 2-methylisocitrate dehydratase: acnB.
11. cis-Aconitate <=> Citrate. Citrate <=> cis-Aconitate + H2O (R01325, EC 4.2.1.3). Catalysed by aconitate hydratase 2 / 2-methylisocitrate dehydratase: acnB.
12. Citrate <=> (3S)-Citryl-CoA. Reaction R01322. No gene is listed for this step.
13. (3S)-Citryl-CoA <=> Oxaloacetate + Acetyl-CoA. Reaction R00354. No gene is listed for this step.

Pentose phosphate pathway (Pentose phosphate cycle) (module M00004, partly present)
1. beta-D-Glucose 6-phosphate <=> D-Glucono-1,5-lactone 6-phosphate. Reaction R02736 or R10907. No gene is listed for this step.
2. D-Glucono-1,5-lactone 6-phosphate <=> 6-Phospho-D-gluconate. Reaction R02035. No gene is listed for this step.
3. 6-Phospho-D-gluconate <=> D-Ribulose 5-phosphate. Reaction R01528 or R10221. No gene is listed for this step.
4. D-Ribulose 5-phosphate <=> D-Xylulose 5-phosphate. Reaction R01529 (FE240_02320), as in step 4 of module M00007.
5. From the product of step 3: D-Ribulose 5-phosphate <=> D-Ribose 5-phosphate. Reaction R01056 (rpiA), as in step 5 of module M00007.
6. D-Ribose 5-phosphate + D-Xylulose 5-phosphate <=> Sedoheptulose 7-phosphate + D-Glyceraldehyde 3-phosphate. Reaction R01641 (tkt), as in step 3 of module M00007.
7. Sedoheptulose 7-phosphate + D-Glyceraldehyde 3-phosphate <=> D-Erythrose 4-phosphate + D-Fructose 6-phosphate. Reaction R08575 (tal), as in step 2 of module M00007.
8. D-Erythrose 4-phosphate + D-Xylulose 5-phosphate <=> D-Fructose 6-phosphate + D-Glyceraldehyde 3-phosphate. Reaction R01067 (tkt), as in step 1 of module M00007.
9. D-Fructose 6-phosphate <=> alpha-D-Glucose 6-phosphate. alpha-D-Glucose 6-phosphate <=> D-Fructose 6-phosphate (R13199, EC 5.3.1.9). Catalysed by glucose-6-phosphate isomerase: FE240_00390.
10. alpha-D-Glucose 6-phosphate <=> beta-D-Glucose 6-phosphate (R02739, EC 5.1.3.15, 5.3.1.9). Catalysed by glucose-6-phosphate 1-epimerase: FE240_03690; glucose-6-phosphate isomerase: FE240_00390.

Formaldehyde assimilation, serine pathway (module M00346, partly present)
1. Glycine <=> L-Serine. 5,10-Methylenetetrahydrofolate + Glycine + H2O <=> Tetrahydrofolate + L-Serine (R00945, EC 2.1.2.1). Catalysed by glycine hydroxymethyltransferase: FE240_04175.
2. L-Serine <=> Hydroxypyruvate. Reaction R00588. No gene is listed for this step.
3. Hydroxypyruvate <=> D-Glycerate. D-Glycerate + NAD+ <=> Hydroxypyruvate + NADH + H+ (R01388, EC 1.1.1.29). Catalysed by glycerate dehydrogenase: FE240_01480.
4. D-Glycerate <=> 2-Phospho-D-glycerate. D-Glycerate + ATP <=> 2-Phospho-D-glycerate + ADP (R08572, EC 2.7.1.165). Catalysed by glycerate 2-kinase: FE240_15430.
5. 2-Phospho-D-glycerate <=> Phosphoenolpyruvate. 2-Phospho-D-glycerate <=> Phosphoenolpyruvate + H2O (R00658, EC 4.2.1.11). Catalysed by enolase 1/2/3: FE240_13465.
6. Phosphoenolpyruvate <=> Oxaloacetate. Reaction R00345 (FE240_17240), as in step 3 of module M00173.
7. Oxaloacetate <=> (S)-Malate. Reaction R00342 (mdh), as in step 8 of module M00982.
8. (S)-Malate <=> L-Malyl-CoA. Reaction R01256. No gene is listed for this step.
9. L-Malyl-CoA <=> Glyoxylate. Reaction R00473. No gene is listed for this step.
10. Glyoxylate <=> Glycine. Reaction R00588. No gene is listed for this step.

Entner-Doudoroff pathway, glucose-6P => glyceraldehyde-3P + pyruvate (module M00008, partly present)
1. beta-D-Glucose 6-phosphate <=> D-Glucono-1,5-lactone 6-phosphate. Reaction R02736. No gene is listed for this step.
2. D-Glucono-1,5-lactone 6-phosphate <=> 6-Phospho-D-gluconate. Reaction R02035. No gene is listed for this step.
3. 6-Phospho-D-gluconate <=> 2-Dehydro-3-deoxy-6-phospho-D-gluconate. 6-Phospho-D-gluconate <=> 2-Dehydro-3-deoxy-6-phospho-D-gluconate + H2O (R02036, EC 4.2.1.12). Catalysed by phosphogluconate dehydratase: FE240_00650.
4. 2-Dehydro-3-deoxy-6-phospho-D-gluconate <=> D-Glyceraldehyde 3-phosphate + Pyruvate (R05605, EC 4.1.2.14). Catalysed by 2-dehydro-3-deoxyphosphogluconate aldolase / (4S)-4-hydroxy-2-oxoglutarate aldolase: FE240_00645.

Further reactions
Acetyl-CoA <=> Malonyl-CoA. ATP + Acetyl-CoA + HCO3- <=> ADP + Orthophosphate + Malonyl-CoA (R00742, EC 6.4.1.2). Catalysed by acetyl-CoA carboxylase, biotin carboxylase subunit: accC (FE240_04740); acetyl-CoA carboxylase carboxyl transferase subunit alpha: accA (FE240_11645); acetyl-CoA carboxylase carboxyl transferase subunit beta: FE240_07770; acetyl-CoA carboxylase biotin carboxyl carrier protein: FE240_04745.
3-Hydroxypropionyl-CoA <=> Propenoyl-CoA. 3-Hydroxypropionyl-CoA <=> Propenoyl-CoA + H2O (R03045, EC 4.2.1.17). Catalysed by 3-hydroxyacyl-CoA dehydrogenase / enoyl-CoA hydratase / 3-hydroxybutyryl-CoA epimerase: fadJ (FE240_07250); 3-hydroxyacyl-CoA dehydrogenase / enoyl-CoA hydratase / 3-hydroxybutyryl-CoA epimerase / enoyl-CoA isomerase: fadB (FE240_18435).
Propenoyl-CoA <=> Propanoyl-CoA. Propanoyl-CoA + NADP+ <=> Propenoyl-CoA + NADPH + H+ (R00919, EC 1.3.1.-). Catalysed by acrylyl-CoA reductase (NADPH): FE240_07055.
Crotonoyl-CoA <=> (S)-3-Hydroxybutanoyl-CoA. (S)-3-Hydroxybutanoyl-CoA <=> Crotonoyl-CoA + H2O (R03026, EC 4.2.1.17). Catalysed by 3-hydroxyacyl-CoA dehydrogenase / enoyl-CoA hydratase / 3-hydroxybutyryl-CoA epimerase: fadJ; 3-hydroxyacyl-CoA dehydrogenase / enoyl-CoA hydratase / 3-hydroxybutyryl-CoA epimerase / enoyl-CoA isomerase: fadB.
(S)-3-Hydroxybutanoyl-CoA <=> Acetoacetyl-CoA. (S)-3-Hydroxybutanoyl-CoA + NAD+ <=> Acetoacetyl-CoA + NADH + H+ (R01975, EC 1.1.1.35). Catalysed by 3-hydroxyacyl-CoA dehydrogenase / enoyl-CoA hydratase / 3-hydroxybutyryl-CoA epimerase: fadJ; 3-hydroxyacyl-CoA dehydrogenase / enoyl-CoA hydratase / 3-hydroxybutyryl-CoA epimerase / enoyl-CoA isomerase: fadB.
Acetoacetyl-CoA <=> Acetyl-CoA. 2 Acetyl-CoA <=> CoA + Acetoacetyl-CoA (R00238, EC 2.3.1.16, 2.3.1.9). Catalysed by acetyl-CoA C-acetyltransferase: FE240_08445; acetyl-CoA acyltransferase: fadI (FE240_07245), fadA (FE240_18430).
Oxaloacetate + Acetyl-CoA <=> Citrate. Citrate + CoA <=> Acetyl-CoA + H2O + Oxaloacetate (R00351, EC 2.3.3.1, 2.3.3.5). Catalysed by citrate synthase: FE240_07060; 2-methylcitrate synthase: prpC.
Isocitrate <=> Oxalosuccinate. Isocitrate + NADP+ <=> Oxalosuccinate + NADPH + H+ (R01899, EC 1.1.1.42). Catalysed by isocitrate dehydrogenase: FE240_06175.
Oxalosuccinate <=> 2-Oxoglutarate. Oxalosuccinate <=> 2-Oxoglutarate + CO2 (R00268, EC 1.1.1.42). Catalysed by isocitrate dehydrogenase: FE240_06175.
2-Oxoglutarate <=> L-Glutamate. L-Glutamate + NADP+ + H2O <=> 2-Oxoglutarate + Ammonia + NADPH + H+ (R00248, EC 1.4.1.13, 1.4.1.4). Catalysed by glutamate dehydrogenase (NADP+): FE240_09480; glutamate synthase (NADPH) large chain: gltB (FE240_10825); glutamate synthase (NADPH) small chain: FE240_10830.
5-Aminopentanoate <=> 5-Oxopentanoate. 5-Aminopentanoate + 2-Oxoglutarate <=> 5-Oxopentanoate + L-Glutamate (R02274, EC 2.6.1.48). Catalysed by 4-aminobutyrate aminotransferase / (S)-3-amino-2-methylpropionate transaminase / 5-aminovalerate transaminase: gabT (FE240_03980).
5-Oxopentanoate <=> Glutarate. 5-Oxopentanoate + NAD+ + H2O <=> Glutarate + NADH + H+ (R02401, EC 1.2.1.20). Catalysed by succinate-semialdehyde dehydrogenase / glutarate-semialdehyde dehydrogenase: FE240_03985.
L-Lysine <=> D-Lysine (R00460, EC 5.1.1.10). Catalysed by amino-acid racemase: FE240_03020; amino-acid racemase: alr (FE240_11355).
(R)-2-Hydroxyglutarate <=> 2-Oxoglutarate (R13036, EC 1.1.-.-). Catalysed by (R)-2-hydroxyglutarate dehydrogenase: FE240_09665.
5-Carboxy-2-pentenoyl-CoA <=> (3S)-3-Hydroxyadipyl-CoA. 5-Carboxy-2-pentenoyl-CoA + H2O <=> (3S)-3-Hydroxyadipyl-CoA (R06942, EC 4.2.1.17). Catalysed by 3-hydroxyacyl-CoA dehydrogenase / enoyl-CoA hydratase / 3-hydroxybutyryl-CoA epimerase: fadJ; 3-hydroxyacyl-CoA dehydrogenase / enoyl-CoA hydratase / 3-hydroxybutyryl-CoA epimerase / enoyl-CoA isomerase: fadB.
(3S)-3-Hydroxyadipyl-CoA <=> 3-Oxoadipyl-CoA. (3S)-3-Hydroxyadipyl-CoA + NAD+ <=> 3-Oxoadipyl-CoA + NADH + H+ (R06941, EC 1.1.1.35). Catalysed by 3-hydroxyacyl-CoA dehydrogenase / enoyl-CoA hydratase / 3-hydroxybutyryl-CoA epimerase: fadJ; 3-hydroxyacyl-CoA dehydrogenase / enoyl-CoA hydratase / 3-hydroxybutyryl-CoA epimerase / enoyl-CoA isomerase: fadB.
3-Oxoadipyl-CoA <=> Succinyl-CoA. Succinyl-CoA + Acetyl-CoA <=> CoA + 3-Oxoadipyl-CoA (R00829, EC 2.3.1.16). Catalysed by acetyl-CoA acyltransferase: fadI, fadA.
Acetate <=> Acetyl-CoA. ATP + Acetate + CoA <=> AMP + Diphosphate + Acetyl-CoA (R00235, EC 6.2.1.1). Catalysed by acetyl-CoA synthetase: acs (FE240_04140).
Formate + Tetrahydrofolate <=> 10-Formyltetrahydrofolate. Tetrahydrofolate + Formate + ATP <=> ADP + Orthophosphate + 10-Formyltetrahydrofolate (R00943, EC 6.3.4.3). Catalysed by formate--tetrahydrofolate ligase: FE240_09830.
10-Formyltetrahydrofolate <=> 5,10-Methenyltetrahydrofolate. 5,10-Methenyltetrahydrofolate + H2O <=> 10-Formyltetrahydrofolate + H+ (R01655, EC 3.5.4.9). Catalysed by methylenetetrahydrofolate dehydrogenase (NADP+) / methenyltetrahydrofolate cyclohydrolase: folD (FE240_05470).
5,10-Methenyltetrahydrofolate <=> 5,10-Methylenetetrahydrofolate. 5,10-Methylenetetrahydrofolate + NADP+ <=> 5,10-Methenyltetrahydrofolate + NADPH (R01220, EC 1.5.1.5). Catalysed by methylenetetrahydrofolate dehydrogenase (NADP+) / methenyltetrahydrofolate cyclohydrolase: folD.
5,10-Methylenetetrahydrofolate <=> 5-Methyltetrahydrofolate. 5-Methyltetrahydrofolate + NAD+ <=> 5,10-Methylenetetrahydrofolate + NADH + H+ (R07168, EC 1.5.1.54). Catalysed by methylenetetrahydrofolate reductase (NADH): metF (FE240_15805).
L-Lysine <=> Cadaverine. L-Lysine <=> Cadaverine + CO2 (R00462, EC 4.1.1.18). Catalysed by lysine decarboxylase: cadA (FE240_11630).
(2S)-2-Phospholactate <=> (2S)-Lactyl-2-diphospho-5'-guanosine. (2S)-2-Phospholactate + GTP <=> (2S)-Lactyl-2-diphospho-5'-guanosine + Diphosphate (R09397, EC 2.7.7.68). Catalysed by 2-phospho-L-lactate/phosphoenolpyruvate guanylyltransferase: FE240_15075.
(2R)-3-Sulfolactate <=> 3-Sulfopyruvate. (2R)-3-Sulfolactate + NAD+ <=> 3-Sulfopyruvate + NADH + H+ (R07136, EC 1.1.1.37). Catalysed by malate dehydrogenase: mdh.
L-Aspartate <=> 4-Phospho-L-aspartate. ATP + L-Aspartate <=> ADP + 4-Phospho-L-aspartate (R00480, EC 2.7.2.4). Catalysed by aspartate kinase: lysC (FE240_06440), FE240_14640; bifunctional aspartokinase / homoserine dehydrogenase 1: thrA (FE240_04775); bifunctional aspartokinase / homoserine dehydrogenase 2: FE240_17290.
4-Phospho-L-aspartate <=> L-Aspartate 4-semialdehyde. L-Aspartate 4-semialdehyde + Orthophosphate + NADP+ <=> 4-Phospho-L-aspartate + NADPH + H+ (R02291, EC 1.2.1.11). Catalysed by aspartate-semialdehyde dehydrogenase: asd (FE240_06430), FE240_07755.
3-Oxopropanoate <=> Acetyl-CoA. 3-Oxopropanoate + CoA + NAD+ <=> Acetyl-CoA + CO2 + NADH + H+ (R00705, EC 1.2.1.18, 1.2.1.27). Catalysed by malonate-semialdehyde dehydrogenase (acetylating) / methylmalonate-semialdehyde dehydrogenase: FE240_06850.
3-Oxopropanoate <=> Acetyl-CoA. 3-Oxopropanoate + CoA + NADP+ <=> Acetyl-CoA + CO2 + NADPH + H+ (R00706, EC 1.2.1.18). Catalysed by malonate-semialdehyde dehydrogenase (acetylating) / methylmalonate-semialdehyde dehydrogenase: FE240_06850.
D-Fructose 6-phosphate <=> D-Fructose 1,6-bisphosphate. ATP + D-Fructose 6-phosphate <=> ADP + D-Fructose 1,6-bisphosphate (R00756, EC 2.7.1.11). Catalysed by 6-phosphofructokinase 1: pfkA (FE240_09445).
Oxaloacetate <=> Phosphoenolpyruvate. ATP + Oxaloacetate <=> ADP + Phosphoenolpyruvate + CO2 (R00341, EC 4.1.1.49). Catalysed by phosphoenolpyruvate carboxykinase (ATP): pckA (FE240_00450).
(S)-Malate <=> Pyruvate + CO2. (S)-Malate + NADP+ <=> Pyruvate + CO2 + NADPH + H+ (R00216, EC 1.1.1.40). Catalysed by malate dehydrogenase (oxaloacetate-decarboxylating)(NADP+): FE240_18400.
2-Oxo-2,3-dihydrofuran-5-acetate <=> 3-Oxoadipate. 2-Oxo-2,3-dihydrofuran-5-acetate + H2O <=> 3-Oxoadipate (R02991, EC 3.1.1.24). Catalysed by 3-oxoadipate enol-lactonase: FE240_09855.
Glycolate <=> Glyoxylate. Glycolate + NAD+ <=> Glyoxylate + NADH + H+ (R00717, EC 1.1.1.29). Catalysed by glycerate dehydrogenase: FE240_01480.
Fumarate + Acetoacetate <=> 4-Fumarylacetoacetate. Acetoacetate + Fumarate <=> 4-Fumarylacetoacetate + H2O (R01364, EC 3.7.1.2). Catalysed by fumarylacetoacetate (FAA) hydrolase: FE240_06250.
(S)-Malate <=> Glyoxylate. (S)-Malate + CoA <=> Acetyl-CoA + H2O + Glyoxylate (R00472, EC 2.3.3.9). Catalysed by malate synthase: FE240_10160.
